One subsystem of AGORA2 Escherichia coli KTE162, a genome-scale metabolic model of Escherichia coli KTE162, version 2.01: 31 reactions and 36 genes.

reaction | equation | compartment | EC | gene rule | PMID
Glucosyltransferase IV, reversible | phosphate + Sucrose ⇌ D-Fructose + D-Glucose 1-phosphate | cytosol | 2.4.1.- | WP_001296038.1 | -
3-deoxy-D-manno-octulosonic-acid 8-phosphate synthease, reversible | D-Arabinose 5-phosphate + H2O + Phosphoenolpyruvate ⇌ 3-Deoxy-D-manno-octulosonate 8-phosphate + phosphate | cytosol | 2.5.1.55 | A31I_RS15630 | -
3-deoxy-manno-octulosonate-8-phosphatase | H2O + 3-Deoxy-D-manno-octulosonate 8-phosphate → 3-Deoxy-D-manno-2-octulosonate + phosphate | cytosol | 3.1.3.45 | A31I_RS05870 | -
3-deoxy-manno-octulosonate cytidylyltransferase | CTP + 3-Deoxy-D-manno-2-octulosonate → CMP-3-deoxy-D-manno-octulosonate + Diphosphate | cytosol | 2.7.7.38 | (A31I_RS17635 or WP_000011610.1 or WP_000030748.1 or A31I_RS07130) or (WP_000922441.1 or A31I_RS21610) | -
3-deoxy-D-manno-octulosonic acid transferase | CMP-3-deoxy-D-manno-octulosonate + KDO-lipid IV(A) ⇌ CMP + H+ + KDO(2)-lipid IV(A) | cytosol | 2.4.99.13 | - | -
Endotoxin Synthesis (lauroyl transferase) | Dodecanoyl-ACP (n-C12:0ACP) + KDO(2)-lipid IV(A) → acyl carrier protein + KDO(2)-lipid IV(A) with laurate | cytosol | 2.3.1.- | A31I_RS17075 or A31I_RS13120 or A31I_RS10090 or WP_001295958.1 | -
Endotoxin Synthesis (myristoyl transferase) | KDO(2)-lipid IV(A) with laurate + Myristoyl-ACP (n-C14:0ACP) → acyl carrier protein + KDO(2)-lipid (A) | cytosol | 2.3.1.- | WP_001296141.1 | -
heptosyltransferase I (LPS core synthesis) | ADP-L-glycero-D-manno-heptose + KDO(2)-lipid (A) → ADP + H+ + heptosyl-kdo2-lipidA | cytosol | 2.4.1.- | A31I_RS03775 | -
heptosyltransferase II (LPS core synthesis) | ADP-L-glycero-D-manno-heptose + heptosyl-kdo2-lipidA → ADP + H+ + heptosyl-heptosyl-kdo2-lipidA | cytosol | 2.4.1.- | A31I_RS03780 | -
LPS heptose kinase I (LPS core synthesis) | ATP + heptosyl-heptosyl-kdo2-lipidA → ADP + H+ + phospho-heptosyl-heptosyl-kdo2-lipidA | cytosol | 2.7.1.166 | A31I_RS03730 | -
heptosyltransferase III (LPS core synthesis) | ADP-L-glycero-D-manno-heptose + phospho-heptosyl-heptosyl-kdo2-lipidA → ADP + H+ + heptosyl-phospho-heptosyl-heptosyl-kdo2-lipidA | cytosol | 2.4.1.- | A31I_RS03720 | -
LPS heptose kinase II (LPS core synthesis) | ATP + heptosyl-phospho-heptosyl-heptosyl-kdo2-lipidA → ADP + H+ + phospho-heptosyl-phospho-heptosyl-heptosyl-kdo2-lipidA | cytosol | 2.7.1.167 | A31I_RS03755 | -
3-deoxy-D-manno-octulosonic acid transferase III (LPS core biosynthesis) | CMP-3-deoxy-D-manno-octulosonate + phospho-heptosyl-phospho-heptosyl-heptosyl-kdo2-lipidA → CMP + H+ + kdo-phospho-heptosyl-phospho-heptosyl-heptosyl-kdo2-lipidA | cytosol | 2.4.99.12 | A31I_RS03760 | -
rhamnosyltransferase I (LPS core biosynthesis) | dTDP-L-rhamnose + kdo-phospho-heptosyl-phospho-heptosyl-heptosyl-kdo2-lipidA → dTDP + H+ + inner core oligosaccharide lipid A (E coli) | cytosol | 2.4.1.- | - | -
glucosyltransferase I (LPS core synthesis) | inner core oligosaccharide lipid A (E coli) + UDPglucose → glucosyl-inner core oligosaccharide lipid A + H+ + UDP | cytosol | 2.4.1.- | A31I_RS03725 | -
galactosyltransferase I (LPS core synthesis) | glucosyl-inner core oligosaccharide lipid A + UDPglucose → galactosyl-glucosyl-inner core oligosaccharide lipid A + H+ + UDP | cytosol | 2.4.1.- | A31I_RS03740 | -
glucosyltransferase II (LPS core synthesis) | galactosyl-glucosyl-inner core oligosaccharide lipid A + UDPglucose → glucosyl-galactosyl-glucosyl-inner core oligosaccharide lipid A + H+ + UDP | cytosol | 2.4.1.- | - | -
glucosyltransferase III (LPS core synthesis) | glucosyl-galactosyl-glucosyl-inner core oligosaccharide lipid A + UDPglucose → glucosyl-glucosyl-galactosyl-glucosyl-inner core oligosaccharide lipid A + H+ + UDP | cytosol | 2.4.1.- | - | -
heptosyltransferase IV (LPS core synthesis) | ADP-L-glycero-D-manno-heptose + glucosyl-glucosyl-galactosyl-glucosyl-inner core oligosaccharide lipid A → ADP + core oligosaccharide lipid A + H+ | cytosol | 2.4.1.56 | A31I_RS03765 | -
3-deoxy-D-manno-octulosonic acid transferase | CMP-3-deoxy-D-manno-octulosonate + 2,3,23-Tetrakis(beta-hydroxymyristoyl)-D-glucosaminyl-1,6-beta-D-glucosamine 1,4-bisphosphate → CMP + H+ + KDO-lipid IV(A) | cytosol | 2.4.99.12 | - | -
sedoheptulose 7-phosphate isomerase (reversible) | Sedoheptulose 7-phosphate ⇌ D-Glycero-D-manno-heptose 7-phosphate | cytosol | 5.3.1.- | - | -
D-glycero-D-manno-heptose 7-phosphate kinase | ATP + D-Glycero-D-manno-heptose 7-phosphate → ADP + D-Glycero-D-manno-heptose 1,7-bisphosphate + H+ | cytosol | 2.7.1.167, 2.7.7.70 | - | -
D-glycero-D-manno-heptose 1,7-bisphosphate phosphatase | D-Glycero-D-manno-heptose 1,7-bisphosphate + H2O → D-Glycero-D-manno-heptose 1-phosphate + phosphate | cytosol | 3.1.3.82, 3.1.3.83 | A31I_RS21480 or WP_001296149.1 | -
D-glycero-D-manno-hepose 1-phosphate adenyltransferase | ATP + D-Glycero-D-manno-heptose 1-phosphate + H+ → ADP-D-glycero-D-manno-heptose + Diphosphate | cytosol | 2.7.1.167, 2.7.7.70 | - | -
ADP-D-glycero-D-manno-heptose epimerase | ADP-D-glycero-D-manno-heptose → ADP-L-glycero-D-manno-heptose | cytosol | 5.1.3.20 | A31I_RS03785 or WP_001295733.1 | -
dTDP-4-dehydrorhamnose reductase, reversible | dTDP-4-dehydro-6-deoxy-L-mannose(2-) + H+ + NADPH ⇌ dTDP-L-rhamnose + NADP+ | cytosol | 1.1.1.133 | A31I_RS11655 or A31I_RS11655 | -
UDP-3-O-acetylglucosamine deacetylase | H2O + UDP-3-O-(3-hydroxytetradecanoyl)-N-acetylglucosamine → Acetate + UDP-3-O-(3-hydroxytetradecanoyl)-D-glucosamine | cytosol | 3.5.1.108 | WP_000595482.1 or A31I_RS22030 | -
UDP-3-O-(3-hydroxymyristoyl)glucosamine acyltransferase | (R)-3-Hydroxytetradecanoyl-[acyl-carrier protein] + UDP-3-O-(3-hydroxytetradecanoyl)-D-glucosamine → acyl carrier protein + H+ + UDP-2,3-bis(3-hydroxytetradecanoyl)glucosamine | cytosol | 2.3.1.191 | A31I_RS21590 | -
Lipid A disaccaride synthase | 2,3-Bis(3-hydroxytetradecanoyl)-beta-D-glucosaminyl 1-phosphate + UDP-2,3-bis(3-hydroxytetradecanoyl)glucosamine → H+ + Lipid A Disaccharide + UDP | cytosol | 2.4.1.182 | WP_000139678.1 or A31I_RS21575 | -
Tetraacyldisaccharide 4kinase | ATP + Lipid A Disaccharide → ADP + H+ + 2,3,23-Tetrakis(beta-hydroxymyristoyl)-D-glucosaminyl-1,6-beta-D-glucosamine 1,4-bisphosphate | cytosol | 2.7.1.130 | A31I_RS17650 or WP_000570547.1 | -
UDP-sugar hydrolase | H2O + UDP-2,3-bis(3-hydroxytetradecanoyl)glucosamine → 2 H+ + 2,3-Bis(3-hydroxytetradecanoyl)-beta-D-glucosaminyl 1-phosphate + UMP | cytosol | 3.6.1.45 | A31I_RS19435 | -

Genes: A31I_RS03785, WP_001295733.1, A31I_RS17075, A31I_RS13120, A31I_RS10090, WP_001295958.1, WP_001296141.1, A31I_RS03740, A31I_RS03725, WP_001296038.1, A31I_RS21480, WP_001296149.1, A31I_RS03730, A31I_RS03755, A31I_RS03775, A31I_RS03780, A31I_RS03720, A31I_RS03765, A31I_RS17635, WP_000011610.1, WP_000030748.1, A31I_RS07130, WP_000922441.1, A31I_RS21610, A31I_RS05870, A31I_RS15630, WP_000139678.1, A31I_RS21575, A31I_RS03760, A31I_RS11655, A31I_RS17650, WP_000570547.1, A31I_RS21590, WP_000595482.1, A31I_RS22030, A31I_RS19435

Subsystem: Lipopolysaccharide biosynthesis